Pyruvate Metabolism in Escherichia coli str. K-12 substr. MG1655
Subsystem of phe_o2 (SBRG/MetPath), a genome-scale metabolic model of Escherichia coli str. K-12 substr. MG1655. It holds 10 reactions and 39 genes.

1. Acetate kinase (ACKr), EC 2.7.2.1, 2.7.2.15
   Acetate + ATP <=> Acetyl phosphate + ADP  (cytosol)
   Genes: tdcD [b3115] or ackA [b2296] or purT [b1849]

2. Phosphotransacetylase (PTAr), EC 2.3.1.8
   Acetyl-CoA + Phosphate <=> Acetyl phosphate + CoA  (cytosol)
   Genes: pta [b2297] or eutD [b2458]

3. Acetyl-CoA synthetase (ACS), EC 6.2.1.1
   Acetate + ATP + CoA => Acetyl-CoA + AMP + Diphosphate  (cytosol)
   Genes: acs [b4069]

4. Acetaldehyde dehydrogenase (acetylating) (ACALD), EC 1.2.1.10
   Acetaldehyde + CoA + NAD+ <=> Acetyl-CoA + H+ + NADH  (cytosol)
   Genes: mhpF [b0351] or adhE [b1241]

5. Pyruvate synthase (POR5)
   CoA + 2 Flavodoxin semi oxidized + Pyruvate <=> Acetyl-CoA + CO2 + 2 Flavodoxin reduced + H+  (cytosol)
   Genes: (fldA [b0684] and ydbK [b1378]) or (fldB [b2895] and ydbK [b1378])

6. Alcohol dehydrogenase (ethanol) (ALCD2x), EC 1.1.1.1, 1.1.1.71
   Ethanol + NAD+ <=> Acetaldehyde + H+ + NADH  (cytosol)
   Genes: adhP [b1478] or adhE [b1241] or frmA [b0356]

7. D-lactate dehydrogenase (LDH_D), EC 1.1.1.28
   D-Lactate + NAD+ <=> H+ + NADH + Pyruvate  (cytosol)
   Genes: dld [b2133] or ldhA [b1380]

8. Pyruvate formate lyase (PFL), EC 2.3.1.54
   CoA + Pyruvate => Acetyl-CoA + Formate  (cytosol)
   Genes: (pflA [b0902] and pflB [b0903]) or (pflA [b0902] and tdcE [b3114]) or (pflD [b3951] and pflC [b3952]) or ((pflA [b0902] and pflB [b0903]) and grcA [b2579])

9. Formate-hydrogen lyase (FHL)
   Formate + H+ => CO2 + H2  (cytosol)
   Genes: (fdhF [b4079] and (hyfA [b2481] and hyfB [b2482] and hyfC [b2483] and hyfD [b2484] and hyfE [b2485] and hyfF [b2486] and hyfG [b2487] and hyfH [b2488] and hyfI [b2489] and hyfJ [b2490])) or (fdhF [b4079] and (hycG [b2719] and hycF [b2720] and hycE [b2721] and hycD [b2722] and hycC [b2723] and hycB [b2724])) Closed in the default model.

10. Oxaloacetate decarboxylase (OAADC), EC 1.1.1.38, 1.1.1.40, 4.1.1.3
   H+ + Oxaloacetate => CO2 + Pyruvate  (cytosol)
   Genes: eda [b1850]